585538.3 (emmamglass/PATHGENN): Reactions with no subsystem
Organism: Helicobacter pylori 83
76 reactions and 60 genes.
The model names genes by KEGG entries, such as pbq:C3V37_02295. These are probably homologs, not this organism's own genes.

1. precorrin-6Y C5,15-methyltransferase (decarboxylating) (rxn04051_c), EC 2.1.1.132
   2 S-Adenosyl-L-methionine + Cobalt-precorrin 6B <=> Cobalt-precorrin 8 + CO2 + 2 S-Adenosyl-homocysteine + H+  (cytosol)
   Genes: pbq:C3V37_02295

2. 2-oxoglutarate synthase (rxn31312_c), EC 1.2.7.3
   Succinyl-CoA + Reducedferredoxin + CO2 + H+ <=> CoA + 2-Oxoglutarate + Oxidizedferredoxin  (cytosol)
   Genes: hef:HPF16_0770 or hpx:HMPREF0462_0824 or hpo:HMPREF4655_21011 or hpo:HMPREF4655_21009

3. rxn43849_c, EC 2.6.1.111
   3-Aminobutanoyl-CoA + 2-Oxoglutarate => L-Glutamate + Acetoacetyl-CoA  (cytosol)

4. Protein biosynthesis (protein_rxn)
   0.5 L-Alanine + 0.25 L-Arginine + 0.5 L-Asparagine + 0.5 L-Aspartate + 0.05 L-Cysteine + 0.25 L-Glutamine + 0.5 L-Glutamate + 0.5 Glycine + 0.05 L-Histidine + 0.5 L-Isoleucine + 0.5 L-Leucine + 0.5 L-Lysine + 0.25 L-Methionine + 0.5 L-Phenylalanine + 0.25 L-Proline + 0.5 L-Serine + 0.5 L-Threonine + 0.05 L-Tryptophan + 0.25 L-Tyrosine + 0.5 L-Valine + H2O + 20 ATP => Protein biosynthesis + 20 ADP + 20 Phosphate  (cytosol)

5. Biomass Reaction (biomass_GmNeg)
   0.4 Protein biosynthesis + 0.15 RNA transcription + 0.05 DNA replication + 0.05 Lipid + 0.2 Cofactor Pool + 20 H2O + 20 ATP => Biomass + 20 ADP + 20 Phosphate  (cytosol)

6. AKO (rxn11004_c)
   H2O + FAD + 2-Oxoglutarate => CO2 + Succinate + FADH2  (cytosol)

7. Succinate dehydrogenase (ubiquinone) (rxn33444_c), EC 1.3.5.1
   Succinate => 2 H+ + Fumarate  (cytosol)

8. (FeFe)-hydrogenase (rxn35454_c), EC 1.12.7.2, 1.12.99.-
   2 H+ + 2 Reducedferredoxin <=> 2 Oxidizedferredoxin + H2  (cytosol)
   Genes: atm:ANT_22050 or vai:BU251_04515

9. Purine-Nucleoside:Phosphate Ribosyltransferase (rxn01684_c), EC 2.4.2.1
   Purine + Ribose 1-phosphate => Nebularine + Phosphate  (cytosol)
   Genes: grl:LPB144_01320 or hpf:HPF30_0213

10. N-Acetylmuramoyl-Ala amidohydrolase (rxn02875_c), EC 3.5.1.28
   N-Acetylmuramoyl-Ala + H2O <=> N-Acetyl-D-muramoate + L-Alanine  (cytosol)
   Genes: hpx:HMPREF0462_0635 or bcoh:BC6307_16085 or bmyc:DJ92_3771

11. Aconitate Hydratase, Glyoxysome (rxn35518_c), EC 4.2.1.3
   Citrate <=> Isocitrate  (cytosol)
   Genes: hpx:HMPREF0462_0628

12. Cytochrome C Oxidase (rxn33884_c), EC 1.7.2.1, 1.9.3.1
   4 Cytochrome c2+ + O2 + 4 H+ <=> 4 Cytochrome c3+ + 2 H2O  (cytosol)
   Genes: nca:Noca_1623 or gst:HW35_16095 or gim:F1728_07330 or hhy:Halhy_4875

13. 4-(phosphonooxy)threonine:NAD oxidoreductase (rxn11663_c), EC 1.1.1.262
   NAD + 4-(Phosphonooxy)-threonine => NADH + CO2 + 3-Amino-2-oxopropyl phosphate  (cytosol)
   Genes: hpy:HP1583 or rhj:HZY79_12550

14. NADH:(quinone-acceptor) oxidoreductase (rxn06429_c), EC 1.6.5.2
   Vitamin K + NADH + H+ <=> Reduced Vitamin K + NAD  (cytosol)
   Genes: meth:MBMB1_1731

15. Glucose 6-Phosphate Dehydrogenase (G6P-A) (rxn35355_c), EC 1.1.1.49
   6-O-phosphonato-alpha-D-glucopyranose + NADP <=> NADPH + H+ + 6-phospho-D-glucono-1-5-lactone  (cytosol)
   Genes: hpx:HMPREF0462_1113

16. ATP:adenylylsulfate 3'-phosphotransferase (rxn03372_c), EC 2.7.1.25
   Adenylylselenate + ATP <=> 3'-Phosphoadenylylselenate + ADP + H+  (cytosol)
   Genes: ahu:A6A40_03165 or cad:Curi_c25190 or bra:BRADO1063 or pmob:HG718_01310

17. Acylphosphatase (rxn34191_c), EC 3.6.1.7
   H2O + 1,3-Bisphospho-D-glycerate => 3-Phosphoglycerate + Phosphate + H+  (cytosol)
   Genes: kol:Kole_0583

18. tRNA-guanine:queuine tRNA-ribosyltransferase (rxn06485_c), EC 2.4.2.29
   Base Q + tRNA guanine <=> tRNA queuine + Guanine  (cytosol)
   Genes: hpx:HMPREF0462_0334 or psf:PSE_3210

19. (5-L-Glutamyl)-Peptide:Se-Methylselenocysteine 5-Glutamyltransferase (rxn06817_c), EC 2.3.2.2
   Se-Methylselenocysteine + (5-L-Glutamyl)-peptide <=> 5-L-Glutamyl-Se-methylselenocysteine + Peptide  (cytosol)
   Genes: hpx:HMPREF0462_1129

20. gamma-glutamyltranspeptidase family protein (rxn31675_c), EC 2.3.2.2
   Leukotriene C4 + H2O <=> LTD4 + 2-Aminoglutaric acid  (cytosol)
   Genes: hpx:HMPREF0462_1129

21. Gamma Glutamyl Beta Aminopropiononitrile Amidohydrolase (rxn31443_c)
   2-Aminoglutaric acid + H+ + L-3-Cyanoalanine => gamma-Glutamyl-3-aminopropiononitrile + H2O + CO2  (cytosol)
   Genes: hpx:HMPREF0462_1129

22. 4-Carboxy-4-hydroxy-2-oxoadipate hydro-lyase (rxn03272_c), EC 4.2.1.80
   4-Carboxy-4-hydroxy-2-oxoadipate <=> 4-Carboxy-2-oxo-3-hexenedioate + H2O  (cytosol)
   Genes: ebw:BWG_0239

23. Methanol Hydrogen Peroxide Oxidoreductase (rxn31397_c), EC 1.11.1.21, 1.11.1.6, 1.11.1.7
   Methanol + H2O2 => Formaldehyde + 2 H2O  (cytosol)
   Genes: hpx:HMPREF0462_0524 or hpx:HMPREF0462_0533

24. O3-Acetyl-L-serine acetate-lyase (adding hydrogen sulfide) (rxn33241_c), EC 2.5.1.47, 2.5.1.49
   H2S2O3 + O-Acetyl-L-serine + trdrd <=> Sulfite + Acetate + H+ + L-Cysteine + trdox  (cytosol)
   Genes: hpx:HMPREF0462_0162

25. acetate:[acyl-carrier-protein] ligase (AMP-forming) (rxn16317_c), EC 6.2.1.35
   ATP + Acetate + ACP => PPi + AMP + H+ + Acetyl-ACP  (cytosol)

26. thiazole phosphate synthesis (rxn09310_c)
   ATP + L-Tyrosine + L-Cysteine + 1-deoxy-D-xylulose5-phosphate => 4-Hydroxy-benzylalcohol + H2O + CO2 + PPi + AMP + L-Alanine + 2 H+ + 4-Methyl-5--2-phosphoethyl-thiazole  (cytosol)

27. 4-hydroxy-benzyl-alcohol dehydrogenase (rxn12239_c)
   4-Hydroxy-benzylalcohol + NAD => p-Hydroxybenzaldehyde + NADH + H+  (cytosol)

28. 3-Methyl-2-Oxobutanoate:Lipoamide Oxidoreductase(Decarboxylating And Acceptor-2-Methylpropanoylating) (rxn30541_c), EC 1.2.4.4
   3-Methyl-2-oxobutanoate + Lipoamide + H+ => S-(2-Methylpropionyl)-dihydrolipoamide + CO2  (cytosol)
   Genes: vbs:EGM51_15505

29. 2-oxoisovalerate dehydrogenase, putative / 3-methyl-2-oxobutanoate dehydrogenase, putative / branched-chain alpha-keto acid dehydrogenase E1 alpha subunit, putative (rxn31250_c), EC 1.2.4.4
   2-Oxo-3-methylvalerate + H+ + Lipoamide <=> S-(2-Methylbutanoyl)-dihydrolipoamide + CO2  (cytosol)
   Genes: vbs:EGM51_15505

30. Plastoquinol:oxidized-plastocyanin oxidoreductase (rxn12059_c), EC 1.10.9.1
   Plastoquinol-9 + 2 Oxidized plastocyanin <=> Plastoquinone A + 2 Reduced plastocyanin + 2 H+  (cytosol)
   Genes: gbm:Gbem_1088

31. Plastoquinol:oxidized-plastocyanin oxidoreductase (rxn11995_c), EC 1.10.9.1
   Plastoquinol-1 + 2 Oxidized plastocyanin <=> Plastoquinone-1 + 2 H+ + 2 Reduced plastocyanin  (cytosol)
   Genes: gbm:Gbem_1088

32. Pled (rxn26310_c), EC 2.7.7.65
   2 GTP <=> 2 PPi + 2 H+ + cdiGMP  (cytosol)
   Genes: mev:Metev_1159 or dti:Desti_0042 or swo:Swol_0600 or gao:A2G06_00385 or fil:BN1229_v1_0342 or spdr:G6053_08990

33. Phosphodiesterase (Misleading) (rxn26073_c), EC 3.1.4.52
   cdiGMP + H2O <=> 5'-Phosphoguanylyl(3'->5')guanosine + H+  (cytosol)
   Genes: mad:HP15_p187g91 or sks:FCN78_13890

34. CTP:tRNA cytidylyltransferase (rxn16221_c), EC 2.7.7.72
   tRNA with a 3' cytidine + CTP <=> tRNA with a 3' CC + PPi + H+  (cytosol)
   Genes: ccha:ELD05_04850

35. ATP:tRNA adenylyltransferase (rxn16223_c), EC 2.7.7.72
   tRNA with a 3' CC + ATP <=> tRNA with a 3' CCA end + PPi + H+  (cytosol)
   Genes: ccha:ELD05_04850

36. Atp:L-Selenomethione S-Adenosyltransferase (rxn03264_c), EC 2.5.1.6
   H2O + ATP + Selenomethionine <=> Se-Adenosylselenomethionine + Phosphate + PPi + H+  (cytosol)
   Genes: hpz:HPKB_0205

37. Malate Oxidase (rxn20161_c), EC 1.1.3.3
   O2 + L-Malate => H2O2 + Oxaloacetate  (cytosol)
   Genes: hpx:HMPREF0462_0139

38. 3'(2'),5'-BISPHOSPHATE-NUCLEOTIDASE-RXN (rxn32810_c), EC 3.1.3.7
   H2O + Adenosine 3-5-bisphosphate => Phosphate + AMP  (cytosol)
   Genes: dat:HRM2_10850 or kst:KSMBR1_2007 or mgos:DIU38_022170

39. ATP:N-acetyl-D-glucosamine 1-phosphotransferase (rxn15882_c), EC 2.7.1.162
   ATP + N-Acetyl-beta-D-glucosamine <=> 2-acetamido-2-deoxy-1-O-phosphonato-alpha-D-glucopyranose + ADP + H+  (cytosol)
   Genes: psf:PSE_0650

40. Monocarboxylic acid amide amidohydrolase (rxn06522_c), EC 3.5.1.4
   Monocarboxylic acid amide + H2O <=> NH3 + Carboxylic acid  (cytosol)
   Genes: hef:HPF16_0302 or vei:Veis_0353

41. dTDPglucose 4-epimerase (rxn32605_c), EC 5.1.3.2
   dTDPglucose <=> dTDP-galactose  (cytosol)
   Genes: hpx:HMPREF0462_1107

42. [enzyme]-S-sulfanylcysteine:tRNA-uridine sulfurtransferase(ATP-hydrolysing) (rxn14132_c), EC 2.8.1.4
   tRNA uridine + C15812 + ATP <=> tRNA containing s2U + C15811 + PPi + AMP  (cytosol)
   Genes: hpt:HPSAT_06455 or hpx:HMPREF0462_0014

43. 1.3.1.10-RXN (rxn37889_c), EC 1.3.1.104, 1.3.1.39
   Acyl-[acyl-carrier protein] + NADP <=> trans-2,3-Dehydroacyl-[acyl-carrier protein] + NADPH + H+  (cytosol)
   Genes: hex:HPF57_0213

44. Nicotinate Nucleotide Pyrophosphate Phosphoribosyltransferase Carboxylating (rxn31437_c)
   H+ + 5 PRPP + 3 Quinolinate => 13 CO + 6 PPi + 3 Nicotinate ribonucleotide  (cytosol)
   Genes: hpx:HMPREF0462_0051

45. Glycerol-3-Phosphate: Acyl-Coa Acyltransferase (16:0) (rxn10202_c), EC 2.3.1.15
   H+ + Glycerol-3-phosphate + Palmitoyl-CoA => 1-hexadecanoyl-sn-glycerol 3-phosphate + CoA  (cytosol)

46. palmitoyl-1-acylglycerol-3-phosphate O-acyltransferase (rxn10211_c), EC 2.3.1.51
   Palmitoyl-CoA + 1-hexadecanoyl-sn-glycerol 3-phosphate => CoA + 1,2-dihexadecanoyl-sn-glycerol 3-phosphate  (cytosol)

47. Phosphatidate phosphatase (n-C16:0) (rxn09065_c), EC 3.1.3.4
   1,2-dihexadecanoyl-sn-glycerol 3-phosphate + H2O => 1,2-Diacyl-sn-glycerol dihexadecanoyl + Phosphate + H+  (cytosol)

48. palmitoyl-UDP-glucosyltransferase (monoglucosyl) (rxn10280_c)
   UDP-glucose + 1,2-Diacyl-sn-glycerol dihexadecanoyl => UDP + Monoglucosyl-1,2 dipalmitoylglycerol  (cytosol)

49. palmitoyl-UDP-glucosyltransferase (diglucosyl) (rxn10271_c)
   Monoglucosyl-1,2 dipalmitoylglycerol + UDP-glucose => Diglucosyl-1,2 dipalmitoylglycerol + UDP  (cytosol)

50. Lipid composition (lipid_rxn)
   0.005 Phosphatidylglycerophosphate ditetradecanoyl + 0.005 Phosphatidylglycerophosphate dihexadecanoyl + 0.005 Phosphatidylglycerol dioctadecanoyl + 0.005 Diglucosyl-1,2 dipalmitoylglycerol + 0.005 Diglucosyl-1,2 dimyristoylglycerol + 0.005 Monoglucosyl-1,2 dipalmitoylglycerol + 0.005 Monoglucosyl-1,2 dimyristoylglycerol => Lipid  (cytosol)

51. CDP-diacylglycerol synthetase (n-C16:0) (rxn08309_c), EC 2.7.7.41
   CTP + 1,2-dihexadecanoyl-sn-glycerol 3-phosphate => PPi + H+ + CDP-1,2-dihexadecanoylglycerol  (cytosol)

52. Phosphatidylglycerol synthase (n-C16:0) (rxn09111_c), EC 2.7.8.5
   CDP-1,2-dihexadecanoylglycerol + Glycerol-3-phosphate => Phosphatidylglycerophosphate dihexadecanoyl + CMP  (cytosol)

53. RNA transcription (rna_rxn)
   0.5 CTP + 0.5 UTP + 2 ATP + 0.5 GTP + H2O => RNA transcription + 2 ADP + 2 Phosphate + PPi  (cytosol)

54. L-Aspartate:ammonia ligase (ADP-forming) (rxn00339_c), EC 6.3.1.4
   ATP + NH3 + L-Aspartate => L-Asparagine + ADP + Phosphate + H+  (cytosol)

55. Cofactor Pool (cofactor_rxn)
   0.005 Folate + 0.005 Na+ + 0.005 Ca2+ + 0.005 Cl- + 0.005 BIOT + 0.005 PAN + 0.005 Pyridoxol + 0.005 Nicotinamide + 0.005 ABEE + 0.005 Riboflavin + 0.005 Thiamin + 0.005 Co2+ + 0.005 Mn2+ + 0.005 Mg + 0.005 Fe2+ + 0.005 K+ + 0.005 Acetyl-CoA + 0.0005 CoA + 0.0005 FAD + 0.005 NAD + 0.005 NADH + 0.005 NADP + 0.005 NADPH + 0.005 ATP + 0.005 ADP + 0.5 Phosphate + 0.005 PPi + 0.005 GTP + 0.005 GDP => Cofactor Pool  (cytosol)

56. Fatty Acid Biosynthesis (N-C18:0) (rxn10954_c)
   16 NADPH + 15 H+ + Acetoacetyl-ACP + 7 Malonyl-acyl-carrierprotein- => 8 H2O + 16 NADP + 7 CO2 + 7 ACP + Octadecanoyl-ACP  (cytosol)

57. 1-octadecanoyl-sn-glycerol 3-phosphate O-acyltransferase (n-C18:0) (rxn08088_c), EC 2.3.1.51
   1-octadecanoyl-sn-glycerol 3-phosphate + Octadecanoyl-ACP + 2 H+ => 1,2-dioctadecanoyl-sn-glycerol 3-phosphate + ACP  (cytosol)

58. CDP-diacylglycerol synthetase (n-C18:0) (rxn08311_c), EC 2.7.7.41
   1,2-dioctadecanoyl-sn-glycerol 3-phosphate + CTP => CDP-1,2-dioctadecanoylglycerol + PPi + H+  (cytosol)

59. Phosphatidylglycerol synthase (n-C18:0) (rxn09113_c), EC 2.7.8.5
   Glycerol-3-phosphate + CDP-1,2-dioctadecanoylglycerol => CMP + Phosphatidylglycerophosphate dioctadecanoyl  (cytosol)

60. phosphatidylglycerol phosphate phosphatase (n-C18:0) (rxn09106_c), EC 3.1.3.27
   Phosphatidylglycerophosphate dioctadecanoyl + H2O => Phosphatidylglycerol dioctadecanoyl + Phosphate + H+  (cytosol)

61. glycerol-3-phosphate acyltransferase (C18:0) (rxn08551_c), EC 2.3.1.15
   H+ + Glycerol-3-phosphate + Octadecanoyl-ACP => ACP + 1-octadecanoyl-sn-glycerol 3-phosphate  (cytosol)

62. glycerol-3-phosphate acyltransferase (C14:0) (rxn08547_c), EC 2.3.1.15
   Glycerol-3-phosphate + Myristoyl-ACP => 1-tetradecanoyl-sn-glycerol 3-phosphate + ACP  (cytosol)

63. 1-tetradecanoyl-sn-glycerol 3-phosphate O-acyltransferase (n-C14:0) (rxn08084_c), EC 2.3.1.51
   1-tetradecanoyl-sn-glycerol 3-phosphate + H+ + Myristoyl-ACP => 1,2-ditetradecanoyl-sn-glycerol 3-phosphate + ACP  (cytosol)

64. CDP-diacylglycerol synthetase (n-C14:0) (rxn08307_c), EC 2.7.7.41
   1,2-ditetradecanoyl-sn-glycerol 3-phosphate + CTP => PPi + H+ + CDP-1,2-ditetradecanoylglycerol  (cytosol)

65. Phosphatidylglycerol synthase (n-C14:0) (rxn09109_c), EC 2.7.8.5
   CDP-1,2-ditetradecanoylglycerol + Glycerol-3-phosphate => Phosphatidylglycerophosphate ditetradecanoyl + CMP  (cytosol)

66. Phosphatidate phosphatase (n-C14:0) (rxn09063_c), EC 3.1.3.4
   H2O + 1,2-ditetradecanoyl-sn-glycerol 3-phosphate => Phosphate + H+ + 1,2-Diacyl-sn-glycerol ditetradecanoyl  (cytosol)

67. myristoyl-UDP-glucosyltransferase (monoglucosyl) (rxn10281_c)
   1,2-Diacyl-sn-glycerol ditetradecanoyl + UDP-glucose => Monoglucosyl-1,2 dimyristoylglycerol + UDP  (cytosol)

68. myristoyl-UDP-glucosyltransferase (diglucosyl) (rxn10272_c)
   UDP-glucose + Monoglucosyl-1,2 dimyristoylglycerol => Diglucosyl-1,2 dimyristoylglycerol + UDP  (cytosol)

69. DNA replication (dna_rxn)
   dATP + 0.5 dCTP + TTP + 0.5 dGTP + 4 ATP + H2O => DNA replication + 4 ADP + 4 Phosphate + PPi  (cytosol)

70. 4-amino-2-methyl-5-phosphomethylpyrimidine synthetase (rxn10095_c)
   H2O + AIR => 2 Formate + 4 H+ + 4-Amino-5-phosphomethyl-2-methylpyrimidine  (cytosol)

71. Hydrogen Sulfide Nadp Oxidoreductase (rxn31408_c)
   3 H2O + NADP + H2S => NADPH + 5 H+ + Sulfite  (cytosol)

72. Acetyl-Coa Carboxylase (Biotin-Dependent) (rxn34705_c), EC 6.4.1.2
   Carboxybiotin-carboxyl-carrier protein + Acetyl-CoA <=> Holo-[carboxylase] + Malonyl-CoA  (cytosol)
   Genes: hpo:HMPREF4655_21183 or hps:HPSH_04090

73. B-Ketoacyl Synthetase (Palmitate, N-C16:0) (rxn05291_c)
   14 NADPH + Acetyl-CoA + 20 H+ + 7 Malonyl-CoA => 6 H2O + 14 NADP + 8 CoA + 7 CO2 + Palmitate  (cytosol)

74. biotin carboxylase (rxn34708_c), EC 6.3.4.14
   ATP + H2CO3 + Holo-[carboxylase] <=> ADP + Phosphate + H+ + Carboxybiotin-carboxyl-carrier protein  (cytosol)
   Genes: hpx:HMPREF0462_1098

75. Hydrogen selenide:NADP+ oxidoreductase (rxn06418_c), EC 1.8.1.2
   3 H2O + 3 NADPH + Selenide => 3 NADP + 10 H+ + Selenite  (cytosol)

76. Hydrogen-sulfide:ferredoxin oxidoreductase (rxn32294_c), EC 1.8.7.1
   7 H+ + Selenite + 6 Reducedferredoxin => 3 H2O + Selenide + 6 Oxidizedferredoxin  (cytosol)